Transport in Saccharomyces cerevisiae S288C (part 19 of 30)
Subsystem of wProt1_new (hongzhonglu/digital_cell_course), a genome-scale metabolic model of Saccharomyces cerevisiae S288C. It holds 4660 reactions and 561 genes.
The model file names no subsystems; reactions are grouped by the subsystem or pathway that their identifiers have in BiGG, VMH, KEGG or MetaCyc, so a group may be only a fragment of its pathway.

2474. PI 4-P 5-kinase (1-16:0, 2-18:1), nucleus (No1) (r_2864No1)
   ATP [nucleus] + 1-phosphatidyl-1D-myo-inositol 4-phosphate (1-16:0, 2-18:1) [nucleus] + 0.000155253 prot_P38994 [cytosol] -> ADP [nucleus] + H+ [nucleus] + 1-phosphatidyl-1D-myo-inositol 4,5-bisphosphate (1-16:0, 2-18:1) [nucleus]
   Genes: MSS4

2475. 1-phosphatidyl-1D-myo-inositol 4,5-bisphosphate (1-16:0, 2-18:1) transport, nucleus-cytoplasm (r_3636)
   1-phosphatidyl-1D-myo-inositol 4,5-bisphosphate (1-16:0, 2-18:1) [nucleus] -> 1-phosphatidyl-1D-myo-inositol 4,5-bisphosphate (1-16:0, 2-18:1) [cytosol]

2476. 1-phosphatidyl-1D-myo-inositol 4,5-bisphosphate (1-16:0, 2-18:1) transport, cell envelope-cytoplasm (reversible) (r_3620_REV)
   1-phosphatidyl-1D-myo-inositol 4,5-bisphosphate (1-16:0, 2-18:1) [cytosol] -> 1-phosphatidyl-1D-myo-inositol 4,5-bisphosphate (1-16:0, 2-18:1) [ce]

2477. 1-phosphatidyl-1D-myo-inositol 4,5-bisphosphate (1-16:0, 2-18:1) transport, cell envelope-cytoplasm (r_3620)
   1-phosphatidyl-1D-myo-inositol 4,5-bisphosphate (1-16:0, 2-18:1) [ce] -> 1-phosphatidyl-1D-myo-inositol 4,5-bisphosphate (1-16:0, 2-18:1) [cytosol]

2478. 1-phosphatidyl-1D-myo-inositol 4,5-bisphosphate (1-16:0, 2-18:1) transport, nucleus-cytoplasm (reversible) (r_3636_REV)
   1-phosphatidyl-1D-myo-inositol 4,5-bisphosphate (1-16:0, 2-18:1) [cytosol] -> 1-phosphatidyl-1D-myo-inositol 4,5-bisphosphate (1-16:0, 2-18:1) [nucleus]

2479. PI 4,5-P2 phospholipase C (1-16:0, 2-18:1), nucleus (No1) (r_3094No1)
   H2O [nucleus] + 1-phosphatidyl-1D-myo-inositol 4,5-bisphosphate (1-16:0, 2-18:1) [nucleus] + 3.20233e-07 prot_P32383 [cytosol] -> 1D-myo-inositol 1,4,5-trisphosphate [nucleus] + H+ [nucleus] + diglyceride (1-16:0, 2-18:1) [nucleus]
   Genes: PLC1

2480. 1-phosphatidyl-1D-myo-inositol 4,5-bisphosphate (1-16:0, 2-18:1) transport, cell envelope-ER membrane (r_3923)
   1-phosphatidyl-1D-myo-inositol 4,5-bisphosphate (1-16:0, 2-18:1) [ce] -> 1-phosphatidyl-1D-myo-inositol 4,5-bisphosphate (1-16:0, 2-18:1) [erm]

2481. 1-phosphatidyl-1D-myo-inositol 4,5-bisphosphate (1-16:0, 2-18:1) transport, cell envelope-ER membrane (reversible) (r_3923_REV)
   1-phosphatidyl-1D-myo-inositol 4,5-bisphosphate (1-16:0, 2-18:1) [erm] -> 1-phosphatidyl-1D-myo-inositol 4,5-bisphosphate (1-16:0, 2-18:1) [ce]

2482. PI 4,5-P2 phosphatase (1-16:0, 2-18:1), ER membrane (No1) (r_3212No1)
   H2O [erm] + 1-phosphatidyl-1D-myo-inositol 4,5-bisphosphate (1-16:0, 2-18:1) [erm] + 2.52525e-05 prot_Q08227 [cytosol] -> phosphate [erm] + 1-phosphatidyl-1D-myo-inositol 4-phosphate (1-16:0, 2-18:1) [erm]
   Genes: INP54

2483. 1-phosphatidyl-1D-myo-inositol 4-phosphate (1-16:0, 2-18:1) transport, cell envelope-ER membrane (reversible) (r_3915_REV)
   1-phosphatidyl-1D-myo-inositol 4-phosphate (1-16:0, 2-18:1) [erm] -> 1-phosphatidyl-1D-myo-inositol 4-phosphate (1-16:0, 2-18:1) [ce]

2484. 1-phosphatidyl-1D-myo-inositol 4-phosphate (1-16:0, 2-18:1) transport, cell envelope-cytoplasm (r_3628)
   1-phosphatidyl-1D-myo-inositol 4-phosphate (1-16:0, 2-18:1) [ce] -> 1-phosphatidyl-1D-myo-inositol 4-phosphate (1-16:0, 2-18:1) [cytosol]

2485. 1-phosphatidyl-1D-myo-inositol 4-phosphate (1-16:0, 2-18:1) transport, cell envelope-cytoplasm (reversible) (r_3628_REV)
   1-phosphatidyl-1D-myo-inositol 4-phosphate (1-16:0, 2-18:1) [cytosol] -> 1-phosphatidyl-1D-myo-inositol 4-phosphate (1-16:0, 2-18:1) [ce]

2486. 1-phosphatidyl-1D-myo-inositol 4-phosphate (1-16:0, 2-18:1) transport, cell envelope-ER membrane (r_3915)
   1-phosphatidyl-1D-myo-inositol 4-phosphate (1-16:0, 2-18:1) [ce] -> 1-phosphatidyl-1D-myo-inositol 4-phosphate (1-16:0, 2-18:1) [erm]

2487. PI 4-P phosphatase (1-16:0, 2-18:1), ER membrane (No1) (r_3164No1)
   H2O [erm] + 1-phosphatidyl-1D-myo-inositol 4-phosphate (1-16:0, 2-18:1) [erm] + 3.33467e-07 prot_P32368 [cytosol] -> phosphate [erm] + 1-phosphatidyl-1D-myo-inositol (1-16:0, 2-18:1) [erm]
   Genes: SAC1

2488. PI 4-P 5-kinase (1-16:0, 2-18:1), cell envelope (No1) (r_2872No1)
   ATP [ce] + 1-phosphatidyl-1D-myo-inositol 4-phosphate (1-16:0, 2-18:1) [ce] + 0.000155253 prot_P38994 [cytosol] -> H+ [ce] + ADP [ce] + 1-phosphatidyl-1D-myo-inositol 4,5-bisphosphate (1-16:0, 2-18:1) [ce]
   Genes: MSS4

2489. PI phospholipase B (1-16:0, 2-18:1), cell envelope (No1) (r_3074No1)
   1-phosphatidyl-1D-myo-inositol (1-16:0, 2-18:1) [ce] + H2O [ce] + 2.61684e-07 prot_Q08108 [cytosol] -> H+ [ce] + oleate [ce] + 1-acylglycerophosphoinositol (16:0) [ce]
   Genes: PLB3

2490. LPI phospholipase B (16:0), cell envelope (No1) (r_3078No1)
   H2O [ce] + 1-acylglycerophosphoinositol (16:0) [ce] + 2.61684e-07 prot_Q08108 [cytosol] -> H+ [ce] + palmitate [ce] + 1-(sn-glycero-3-phospho)-1D-myo-inositol [ce]
   Genes: PLB3

2491. phosphatidylinositol 4-kinase (1-16:0, 2-18:1), vacuolar membrane (No1) (r_2832No1)
   ATP [vm] + 1-phosphatidyl-1D-myo-inositol (1-16:0, 2-18:1) [vm] + 0.000100281 prot_P42951 [cytosol] -> H+ [vm] + ADP [vm] + 1-phosphatidyl-1D-myo-inositol 4-phosphate (1-16:0, 2-18:1) [vm]
   Genes: LSB6

2492. phosphatidylinositol 3-kinase (1-16:0, 2-18:1), vacuolar membrane (No1) (r_2856No1)
   ATP [vm] + 1-phosphatidyl-1D-myo-inositol (1-16:0, 2-18:1) [vm] + 1.73611 prot_P22219 [cytosol] + 1.73611 prot_P22543 [cytosol] -> H+ [vm] + ADP [vm] + 1-phosphatidyl-1D-myo-inositol 3-phosphate (1-16:0, 2-18:1) [vm]
   Genes: VPS15 and VPS34

2493. 1-phosphatidyl-1D-myo-inositol 3-phosphate (1-16:0, 2-18:1) transport, vacuolar membrane-ER membrane (r_3865)
   1-phosphatidyl-1D-myo-inositol 3-phosphate (1-16:0, 2-18:1) [vm] -> 1-phosphatidyl-1D-myo-inositol 3-phosphate (1-16:0, 2-18:1) [erm]

2494. 1-phosphatidyl-1D-myo-inositol 3-phosphate (1-16:0, 2-18:1) transport, vacuolar membrane-ER membrane (reversible) (r_3865_REV)
   1-phosphatidyl-1D-myo-inositol 3-phosphate (1-16:0, 2-18:1) [erm] -> 1-phosphatidyl-1D-myo-inositol 3-phosphate (1-16:0, 2-18:1) [vm]

2495. 1-phosphatidyl-1D-myo-inositol 3-phosphate (1-16:0, 2-18:1) transport, vacuolar membrane-Golgi membrane (r_3945)
   1-phosphatidyl-1D-myo-inositol 3-phosphate (1-16:0, 2-18:1) [vm] -> 1-phosphatidyl-1D-myo-inositol 3-phosphate (1-16:0, 2-18:1) [gm]

2496. 1-phosphatidyl-1D-myo-inositol 3-phosphate (1-16:0, 2-18:1) transport, vacuolar membrane-Golgi membrane (reversible) (r_3945_REV)
   1-phosphatidyl-1D-myo-inositol 3-phosphate (1-16:0, 2-18:1) [gm] -> 1-phosphatidyl-1D-myo-inositol 3-phosphate (1-16:0, 2-18:1) [vm]

2497. PI 3-P 5-kinase (1-16:0, 2-18:1), vacuolar membrane (No1) (r_2880No1)
   ATP [vm] + 1-phosphatidyl-1D-myo-inositol 3-phosphate (1-16:0, 2-18:1) [vm] + 4.9781e-06 prot_P34756 [cytosol] -> H+ [vm] + ADP [vm] + 1-phosphatidyl-1D-myo-inositol 3,5-bisphosphate (1-16:0, 2-18:1) [vm]
   Genes: FAB1

2498. 1-phosphatidyl-1D-myo-inositol 3,5-bisphosphate (1-16:0, 2-18:1) transport, vacuolar membrane-cytoplasm (r_3658)
   1-phosphatidyl-1D-myo-inositol 3,5-bisphosphate (1-16:0, 2-18:1) [vm] -> 1-phosphatidyl-1D-myo-inositol 3,5-bisphosphate (1-16:0, 2-18:1) [cytosol]

2499. 1-phosphatidyl-1D-myo-inositol 3,5-bisphosphate (1-16:0, 2-18:1) transport, vacuolar membrane-cytoplasm (reversible) (r_3658_REV)
   1-phosphatidyl-1D-myo-inositol 3,5-bisphosphate (1-16:0, 2-18:1) [cytosol] -> 1-phosphatidyl-1D-myo-inositol 3,5-bisphosphate (1-16:0, 2-18:1) [vm]

2500. 1-phosphatidyl-1D-myo-inositol 3,5-bisphosphate (1-16:0, 2-18:1) transport, vacuolar membrane-cell envelope (r_3953)
   1-phosphatidyl-1D-myo-inositol 3,5-bisphosphate (1-16:0, 2-18:1) [vm] -> 1-phosphatidyl-1D-myo-inositol 3,5-bisphosphate (1-16:0, 2-18:1) [ce]

2501. 1-phosphatidyl-1D-myo-inositol 3,5-bisphosphate (1-16:0, 2-18:1) transport, vacuolar membrane-cell envelope (reversible) (r_3953_REV)
   1-phosphatidyl-1D-myo-inositol 3,5-bisphosphate (1-16:0, 2-18:1) [ce] -> 1-phosphatidyl-1D-myo-inositol 3,5-bisphosphate (1-16:0, 2-18:1) [vm]

2502. PI 3,5-P2 phosphatase (1-16:0, 2-18:1), vacuolar membrane (No1) (r_3220No1)
   H2O [vm] + 1-phosphatidyl-1D-myo-inositol 3,5-bisphosphate (1-16:0, 2-18:1) [vm] + 3.33467e-07 prot_Q06708 [cytosol] + 3.33467e-07 prot_P42837 [cytosol] -> phosphate [vm] + 1-phosphatidyl-1D-myo-inositol 3-phosphate (1-16:0, 2-18:1) [vm]
   Genes: VAC14 and FIG4

2503. PI 3-P phosphatase (1-16:0, 2-18:1), Golgi membrane (No1) (r_3140No1)
   H2O [gm] + 1-phosphatidyl-1D-myo-inositol 3-phosphate (1-16:0, 2-18:1) [gm] + 3.33467e-07 prot_P32368 [cytosol] -> phosphate [gm] + 1-phosphatidyl-1D-myo-inositol (1-16:0, 2-18:1) [gm]
   Genes: SAC1

2504. phosphatidylinositol 4-kinase (1-16:0, 2-18:1), Golgi membrane (No1) (r_2840No1)
   ATP [gm] + 1-phosphatidyl-1D-myo-inositol (1-16:0, 2-18:1) [gm] + 0.000100281 prot_Q06389 [cytosol] + 0.000100281 prot_P39104 [cytosol] -> H+ [gm] + ADP [gm] + 1-phosphatidyl-1D-myo-inositol 4-phosphate (1-16:0, 2-18:1) [gm]
   Genes: FRQ1 and PIK1

2505. PI 4-P phosphatase (1-16:0, 2-18:1), Golgi membrane (No1) (r_3172No1)
   H2O [gm] + 1-phosphatidyl-1D-myo-inositol 4-phosphate (1-16:0, 2-18:1) [gm] + 3.33467e-07 prot_P32368 [cytosol] -> phosphate [gm] + 1-phosphatidyl-1D-myo-inositol (1-16:0, 2-18:1) [gm]
   Genes: SAC1

2506. inositolphosphotransferase (PI (1-16:0, 2-18:1) MIPC-A (C24)) (No1) (r_3352No1)
   mannosylinositol phosphorylceramide A (C24) [Golgi apparatus] + 1-phosphatidyl-1D-myo-inositol (1-16:0, 2-18:1) [gm] + 2.81436e-07 prot_P38954 [cytosol] -> inositol phosphomannosylinositol phosphoceramide A (C24) [Golgi apparatus] + diglyceride (1-16:0, 2-18:1) [gm]
   Genes: IPT1

2507. inositolphosphotransferase (PI (1-16:0, 2-18:1) MIPC-A (C26)) (No1) (r_3360No1)
   mannosylinositol phosphorylceramide A (C26) [Golgi apparatus] + 1-phosphatidyl-1D-myo-inositol (1-16:0, 2-18:1) [gm] + 2.81436e-07 prot_P38954 [cytosol] -> inositol phosphomannosylinositol phosphoceramide A (C26) [Golgi apparatus] + diglyceride (1-16:0, 2-18:1) [gm]
   Genes: IPT1

2508. inositolphosphotransferase (PI (1-16:0, 2-18:1) MIPC-B' (C24)) (No1) (r_3368No1)
   mannosylinositol phosphorylceramide B' (C24) [Golgi apparatus] + 1-phosphatidyl-1D-myo-inositol (1-16:0, 2-18:1) [gm] + 2.81436e-07 prot_P38954 [cytosol] -> inositol phosphomannosylinositol phosphoceramide B' (C24) [Golgi apparatus] + diglyceride (1-16:0, 2-18:1) [gm]
   Genes: IPT1

2509. inositolphosphotransferase (PI (1-16:0, 2-18:1) MIPC-B' (C26)) (No1) (r_3376No1)
   mannosylinositol phosphorylceramide B' (C26) [Golgi apparatus] + 1-phosphatidyl-1D-myo-inositol (1-16:0, 2-18:1) [gm] + 2.81436e-07 prot_P38954 [cytosol] -> inositol phosphomannosylinositol phosphoceramide B' (C26) [Golgi apparatus] + diglyceride (1-16:0, 2-18:1) [gm]
   Genes: IPT1

2510. inositolphosphotransferase (PI (1-16:0, 2-18:1) MIPC-B (C24)) (No1) (r_3384No1)
   mannosylinositol phosphorylceramide B (C24) [Golgi apparatus] + 1-phosphatidyl-1D-myo-inositol (1-16:0, 2-18:1) [gm] + 2.81436e-07 prot_P38954 [cytosol] -> inositol phosphomannosylinositol phosphoceramide B (C24) [Golgi apparatus] + diglyceride (1-16:0, 2-18:1) [gm]
   Genes: IPT1

2511. inositolphosphotransferase (PI (1-16:0, 2-18:1) MIPC-B (C26)) (No1) (r_3392No1)
   mannosylinositol phosphorylceramide B (C26) [Golgi apparatus] + 1-phosphatidyl-1D-myo-inositol (1-16:0, 2-18:1) [gm] + 2.81436e-07 prot_P38954 [cytosol] -> inositol phosphomannosylinositol phosphoceramide B (C26) [Golgi apparatus] + diglyceride (1-16:0, 2-18:1) [gm]
   Genes: IPT1

2512. inositolphosphotransferase (PI (1-16:0, 2-18:1) MIPC-C (C24)) (No1) (r_3400No1)
   mannosylinositol phosphorylceramide C (C24) [Golgi apparatus] + 1-phosphatidyl-1D-myo-inositol (1-16:0, 2-18:1) [gm] + 2.81436e-07 prot_P38954 [cytosol] -> inositol phosphomannosylinositol phosphoceramide C (C24) [Golgi apparatus] + diglyceride (1-16:0, 2-18:1) [gm]
   Genes: IPT1

2513. inositolphosphotransferase (PI (1-16:0, 2-18:1) MIPC-C (C26)) (No1) (r_3408No1)
   mannosylinositol phosphorylceramide C (C26) [Golgi apparatus] + 1-phosphatidyl-1D-myo-inositol (1-16:0, 2-18:1) [gm] + 2.81436e-07 prot_P38954 [cytosol] -> inositol phosphomannosylinositol phosphoceramide C (C26) [Golgi apparatus] + diglyceride (1-16:0, 2-18:1) [gm]
   Genes: IPT1

2514. inositolphosphotransferase (PI (1-16:0, 2-18:1) MIPC-D (C24)) (No1) (r_3416No1)
   mannosylinositol phosphorylceramide D (C24) [Golgi apparatus] + 1-phosphatidyl-1D-myo-inositol (1-16:0, 2-18:1) [gm] + 2.81436e-07 prot_P38954 [cytosol] -> inositol phosphomannosylinositol phosphoceramide D (C24) [Golgi apparatus] + diglyceride (1-16:0, 2-18:1) [gm]
   Genes: IPT1

2515. inositolphosphotransferase (PI (1-16:0, 2-18:1) MIPC-D (C26)) (No1) (r_3424No1)
   mannosylinositol phosphorylceramide D (C26) [Golgi apparatus] + 1-phosphatidyl-1D-myo-inositol (1-16:0, 2-18:1) [gm] + 2.81436e-07 prot_P38954 [cytosol] -> inositol phosphomannosylinositol phosphoceramide D (C26) [Golgi apparatus] + diglyceride (1-16:0, 2-18:1) [gm]
   Genes: IPT1

2516. PI 3-P phosphatase (1-16:0, 2-18:1), ER membrane (No1) (r_3132No1)
   H2O [erm] + 1-phosphatidyl-1D-myo-inositol 3-phosphate (1-16:0, 2-18:1) [erm] + 3.33467e-07 prot_P32368 [cytosol] -> phosphate [erm] + 1-phosphatidyl-1D-myo-inositol (1-16:0, 2-18:1) [erm]
   Genes: SAC1

2517. CDP-diacylglycerol synthase (1-16:0, 2-18:1), ER membrane (reversible) (No1) (r_2436_REVNo1)
   diphosphate [erm] + CDP-diacylglycerol (1-16:0, 2-18:1) [erm] + 3.1141e-05 prot_P38221 [cytosol] -> H+ [erm] + phosphatidate (1-16:0, 2-18:1) [erm] + CTP [erm]
   Genes: CDS1

2518. CDP-diacylglycerol synthase (1-16:1, 2-18:1), ER membrane (No1) (r_2437No1)
   H+ [erm] + phosphatidate (1-16:1, 2-18:1) [erm] + CTP [erm] + 3.1141e-05 prot_P38221 [cytosol] -> diphosphate [erm] + CDP-diacylglycerol (1-16:1, 2-18:1) [erm]
   Genes: CDS1

2519. PS synthase (1-16:1, 2-18:1), ER membrane (No1) (r_2451No1)
   CDP-diacylglycerol (1-16:1, 2-18:1) [erm] + L-serine [erm] + 8.54701e-07 prot_P08456 [cytosol] -> H+ [erm] + CMP [erm] + phosphatidyl-L-serine (1-16:1, 2-18:1) [erm]
   Genes: CHO1

2520. phosphatidyl-L-serine (1-16:1, 2-18:1) [endoplasmic reticulum membrane] SLIME rxn (r_3984)
   phosphatidyl-L-serine (1-16:1, 2-18:1) [erm] -> 0.760002 phosphatidyl-L-serine backbone [erm] + 0.254413 C16:1 chain [cytosol] + 0.282467 C18:1 chain [cytosol]

2521. phosphatidyl-L-serine (1-16:1, 2-18:1) transport, ER membrane-mitochondrial membrane (r_3770)
   phosphatidyl-L-serine (1-16:1, 2-18:1) [erm] -> phosphatidyl-L-serine (1-16:1, 2-18:1) [mitochondrial membrane]

2522. phosphatidyl-L-serine (1-16:1, 2-18:1) transport, ER membrane-mitochondrial membrane (reversible) (r_3770_REV)
   phosphatidyl-L-serine (1-16:1, 2-18:1) [mitochondrial membrane] -> phosphatidyl-L-serine (1-16:1, 2-18:1) [erm]

2523. phosphatidyl-L-serine (1-16:1, 2-18:1) transport, ER membrane-Golgi membrane (r_3818)
   phosphatidyl-L-serine (1-16:1, 2-18:1) [erm] -> phosphatidyl-L-serine (1-16:1, 2-18:1) [gm]

2524. phosphatidyl-L-serine (1-16:1, 2-18:1) transport, ER membrane-Golgi membrane (reversible) (r_3818_REV)
   phosphatidyl-L-serine (1-16:1, 2-18:1) [gm] -> phosphatidyl-L-serine (1-16:1, 2-18:1) [erm]

2525. phosphatidyl-L-serine (1-16:1, 2-18:1) transport, ER membrane-vacuolar membrane (r_3850)
   phosphatidyl-L-serine (1-16:1, 2-18:1) [erm] -> phosphatidyl-L-serine (1-16:1, 2-18:1) [vm]

2526. phosphatidyl-L-serine (1-16:1, 2-18:1) transport, ER membrane-vacuolar membrane (reversible) (r_3850_REV)
   phosphatidyl-L-serine (1-16:1, 2-18:1) [vm] -> phosphatidyl-L-serine (1-16:1, 2-18:1) [erm]

2527. phosphatidyl-L-serine (1-16:1, 2-18:1) transport, ER membrane-cell envelope (r_3898)
   phosphatidyl-L-serine (1-16:1, 2-18:1) [erm] -> phosphatidyl-L-serine (1-16:1, 2-18:1) [ce]

2528. phosphatidyl-L-serine (1-16:1, 2-18:1) transport, ER membrane-cell envelope (reversible) (r_3898_REV)
   phosphatidyl-L-serine (1-16:1, 2-18:1) [ce] -> phosphatidyl-L-serine (1-16:1, 2-18:1) [erm]

2529. PS decarboxylase (1-16:1, 2-18:1), vacuolar membrane (No1) (r_2485No1)
   H+ [vm] + phosphatidyl-L-serine (1-16:1, 2-18:1) [vm] + 0.00520833 prot_P53037 [cytosol] -> carbon dioxide [vm] + phosphatidylethanolamine (1-16:1, 2-18:1) [vm]
   Genes: PSD2

2530. PS decarboxylase (1-16:1, 2-18:1), Golgi membrane (No1) (r_2477No1)
   H+ [gm] + phosphatidyl-L-serine (1-16:1, 2-18:1) [gm] + 0.00520833 prot_P53037 [cytosol] -> carbon dioxide [gm] + phosphatidylethanolamine (1-16:1, 2-18:1) [gm]
   Genes: PSD2

2531. PS decarboxylase (1-16:1, 2-18:1), mitochondrial membrane (No1) (r_2469No1)
   H+ [mitochondrial membrane] + phosphatidyl-L-serine (1-16:1, 2-18:1) [mitochondrial membrane] + 0.00520833 prot_P39006 [cytosol] -> carbon dioxide [mitochondrial membrane] + phosphatidylethanolamine (1-16:1, 2-18:1) [mitochondrial membrane]
   Genes: PSD1

2532. PI synthase (1-16:1, 2-18:1), ER membrane (No1) (r_2459No1)
   CDP-diacylglycerol (1-16:1, 2-18:1) [erm] + myo-inositol [erm] + 0.000612745 prot_P06197 [cytosol] -> H+ [erm] + CMP [erm] + 1-phosphatidyl-1D-myo-inositol (1-16:1, 2-18:1) [erm]
   Genes: PIS1

2533. 1-phosphatidyl-1D-myo-inositol (1-16:1, 2-18:1) transport, ER membrane-Golgi membrane (r_3810)
   1-phosphatidyl-1D-myo-inositol (1-16:1, 2-18:1) [erm] -> 1-phosphatidyl-1D-myo-inositol (1-16:1, 2-18:1) [gm]

2534. 1-phosphatidyl-1D-myo-inositol (1-16:1, 2-18:1) transport, ER membrane-Golgi membrane (reversible) (r_3810_REV)
   1-phosphatidyl-1D-myo-inositol (1-16:1, 2-18:1) [gm] -> 1-phosphatidyl-1D-myo-inositol (1-16:1, 2-18:1) [erm]

2535. 1-phosphatidyl-1D-myo-inositol (1-16:1, 2-18:1) transport, ER membrane-vacuolar membrane (r_3842)
   1-phosphatidyl-1D-myo-inositol (1-16:1, 2-18:1) [erm] -> 1-phosphatidyl-1D-myo-inositol (1-16:1, 2-18:1) [vm]

2536. 1-phosphatidyl-1D-myo-inositol (1-16:1, 2-18:1) transport, ER membrane-vacuolar membrane (reversible) (r_3842_REV)
   1-phosphatidyl-1D-myo-inositol (1-16:1, 2-18:1) [vm] -> 1-phosphatidyl-1D-myo-inositol (1-16:1, 2-18:1) [erm]

2537. 1-phosphatidyl-1D-myo-inositol (1-16:1, 2-18:1) transport, ER membrane-cell envelope (r_3874)
   1-phosphatidyl-1D-myo-inositol (1-16:1, 2-18:1) [erm] -> 1-phosphatidyl-1D-myo-inositol (1-16:1, 2-18:1) [ce]

2538. 1-phosphatidyl-1D-myo-inositol (1-16:1, 2-18:1) transport, ER membrane-cell envelope (reversible) (r_3874_REV)
   1-phosphatidyl-1D-myo-inositol (1-16:1, 2-18:1) [ce] -> 1-phosphatidyl-1D-myo-inositol (1-16:1, 2-18:1) [erm]

2539. 1-phosphatidyl-1D-myo-inositol (1-16:1, 2-18:1) transport, ER membrane-nucleus (r_3934)
   1-phosphatidyl-1D-myo-inositol (1-16:1, 2-18:1) [erm] -> 1-phosphatidyl-1D-myo-inositol (1-16:1, 2-18:1) [nucleus]

2540. 1-phosphatidyl-1D-myo-inositol (1-16:1, 2-18:1) transport, ER membrane-nucleus (reversible) (r_3934_REV)
   1-phosphatidyl-1D-myo-inositol (1-16:1, 2-18:1) [nucleus] -> 1-phosphatidyl-1D-myo-inositol (1-16:1, 2-18:1) [erm]

2541. 1-phosphatidyl-1D-myo-inositol (1-16:1, 2-18:1) transport, cytoplasm-ER membrane (reversible) (r_3567_REV)
   1-phosphatidyl-1D-myo-inositol (1-16:1, 2-18:1) [erm] -> 1-phosphatidyl-1D-myo-inositol (1-16:1, 2-18:1) [cytosol]

2542. 1-phosphatidyl-1D-myo-inositol (1-16:1, 2-18:1) transport, cytoplasm-ER membrane (r_3567)
   1-phosphatidyl-1D-myo-inositol (1-16:1, 2-18:1) [cytosol] -> 1-phosphatidyl-1D-myo-inositol (1-16:1, 2-18:1) [erm]

2543. phosphatidylinositol 4-kinase (1-16:1, 2-18:1), nucleus (No1) (r_2849No1)
   ATP [nucleus] + 1-phosphatidyl-1D-myo-inositol (1-16:1, 2-18:1) [nucleus] + 0.000100281 prot_P39104 [cytosol] -> ADP [nucleus] + H+ [nucleus] + 1-phosphatidyl-1D-myo-inositol 4-phosphate (1-16:1, 2-18:1) [nucleus]
   Genes: PIK1

2544. PI 4-P 5-kinase (1-16:1, 2-18:1), nucleus (No1) (r_2865No1)
   ATP [nucleus] + 1-phosphatidyl-1D-myo-inositol 4-phosphate (1-16:1, 2-18:1) [nucleus] + 0.000155253 prot_P38994 [cytosol] -> ADP [nucleus] + H+ [nucleus] + 1-phosphatidyl-1D-myo-inositol 4,5-bisphosphate (1-16:1, 2-18:1) [nucleus]
   Genes: MSS4

2545. 1-phosphatidyl-1D-myo-inositol 4,5-bisphosphate (1-16:1, 2-18:1) transport, nucleus-cytoplasm (r_3637)
   1-phosphatidyl-1D-myo-inositol 4,5-bisphosphate (1-16:1, 2-18:1) [nucleus] -> 1-phosphatidyl-1D-myo-inositol 4,5-bisphosphate (1-16:1, 2-18:1) [cytosol]

2546. 1-phosphatidyl-1D-myo-inositol 4,5-bisphosphate (1-16:1, 2-18:1) transport, cell envelope-cytoplasm (reversible) (r_3621_REV)
   1-phosphatidyl-1D-myo-inositol 4,5-bisphosphate (1-16:1, 2-18:1) [cytosol] -> 1-phosphatidyl-1D-myo-inositol 4,5-bisphosphate (1-16:1, 2-18:1) [ce]

2547. 1-phosphatidyl-1D-myo-inositol 4,5-bisphosphate (1-16:1, 2-18:1) transport, cell envelope-cytoplasm (r_3621)
   1-phosphatidyl-1D-myo-inositol 4,5-bisphosphate (1-16:1, 2-18:1) [ce] -> 1-phosphatidyl-1D-myo-inositol 4,5-bisphosphate (1-16:1, 2-18:1) [cytosol]

2548. 1-phosphatidyl-1D-myo-inositol 4,5-bisphosphate (1-16:1, 2-18:1) transport, nucleus-cytoplasm (reversible) (r_3637_REV)
   1-phosphatidyl-1D-myo-inositol 4,5-bisphosphate (1-16:1, 2-18:1) [cytosol] -> 1-phosphatidyl-1D-myo-inositol 4,5-bisphosphate (1-16:1, 2-18:1) [nucleus]

2549. PI 4,5-P2 phospholipase C (1-16:1, 2-18:1), nucleus (No1) (r_3095No1)
   H2O [nucleus] + 1-phosphatidyl-1D-myo-inositol 4,5-bisphosphate (1-16:1, 2-18:1) [nucleus] + 3.20233e-07 prot_P32383 [cytosol] -> 1D-myo-inositol 1,4,5-trisphosphate [nucleus] + H+ [nucleus] + diglyceride (1-16:1, 2-18:1) [nucleus]
   Genes: PLC1

2550. 1-phosphatidyl-1D-myo-inositol 4,5-bisphosphate (1-16:1, 2-18:1) transport, cell envelope-ER membrane (r_3924)
   1-phosphatidyl-1D-myo-inositol 4,5-bisphosphate (1-16:1, 2-18:1) [ce] -> 1-phosphatidyl-1D-myo-inositol 4,5-bisphosphate (1-16:1, 2-18:1) [erm]

2551. 1-phosphatidyl-1D-myo-inositol 4,5-bisphosphate (1-16:1, 2-18:1) transport, cell envelope-ER membrane (reversible) (r_3924_REV)
   1-phosphatidyl-1D-myo-inositol 4,5-bisphosphate (1-16:1, 2-18:1) [erm] -> 1-phosphatidyl-1D-myo-inositol 4,5-bisphosphate (1-16:1, 2-18:1) [ce]

2552. PI 4,5-P2 phosphatase (1-16:1, 2-18:1), ER membrane (No1) (r_3213No1)
   H2O [erm] + 1-phosphatidyl-1D-myo-inositol 4,5-bisphosphate (1-16:1, 2-18:1) [erm] + 2.52525e-05 prot_Q08227 [cytosol] -> phosphate [erm] + 1-phosphatidyl-1D-myo-inositol 4-phosphate (1-16:1, 2-18:1) [erm]
   Genes: INP54

2553. 1-phosphatidyl-1D-myo-inositol 4-phosphate (1-16:1, 2-18:1) transport, cell envelope-ER membrane (reversible) (r_3916_REV)
   1-phosphatidyl-1D-myo-inositol 4-phosphate (1-16:1, 2-18:1) [erm] -> 1-phosphatidyl-1D-myo-inositol 4-phosphate (1-16:1, 2-18:1) [ce]

2554. 1-phosphatidyl-1D-myo-inositol 4-phosphate (1-16:1, 2-18:1) transport, cell envelope-cytoplasm (r_3629)
   1-phosphatidyl-1D-myo-inositol 4-phosphate (1-16:1, 2-18:1) [ce] -> 1-phosphatidyl-1D-myo-inositol 4-phosphate (1-16:1, 2-18:1) [cytosol]

2555. 1-phosphatidyl-1D-myo-inositol 4-phosphate (1-16:1, 2-18:1) transport, cell envelope-cytoplasm (reversible) (r_3629_REV)
   1-phosphatidyl-1D-myo-inositol 4-phosphate (1-16:1, 2-18:1) [cytosol] -> 1-phosphatidyl-1D-myo-inositol 4-phosphate (1-16:1, 2-18:1) [ce]

2556. 1-phosphatidyl-1D-myo-inositol 4-phosphate (1-16:1, 2-18:1) transport, cell envelope-ER membrane (r_3916)
   1-phosphatidyl-1D-myo-inositol 4-phosphate (1-16:1, 2-18:1) [ce] -> 1-phosphatidyl-1D-myo-inositol 4-phosphate (1-16:1, 2-18:1) [erm]

2557. PI 4-P phosphatase (1-16:1, 2-18:1), ER membrane (No1) (r_3165No1)
   H2O [erm] + 1-phosphatidyl-1D-myo-inositol 4-phosphate (1-16:1, 2-18:1) [erm] + 3.33467e-07 prot_P32368 [cytosol] -> phosphate [erm] + 1-phosphatidyl-1D-myo-inositol (1-16:1, 2-18:1) [erm]
   Genes: SAC1

2558. PI 4-P 5-kinase (1-16:1, 2-18:1), cell envelope (No1) (r_2873No1)
   ATP [ce] + 1-phosphatidyl-1D-myo-inositol 4-phosphate (1-16:1, 2-18:1) [ce] + 0.000155253 prot_P38994 [cytosol] -> H+ [ce] + ADP [ce] + 1-phosphatidyl-1D-myo-inositol 4,5-bisphosphate (1-16:1, 2-18:1) [ce]
   Genes: MSS4

2559. PI phospholipase B (1-16:1, 2-18:1), cell envelope (No1) (r_3075No1)
   1-phosphatidyl-1D-myo-inositol (1-16:1, 2-18:1) [ce] + H2O [ce] + 2.61684e-07 prot_Q08108 [cytosol] -> H+ [ce] + oleate [ce] + 1-acylglycerophosphoinositol (16:1) [ce]
   Genes: PLB3

2560. phosphatidylinositol 4-kinase (1-16:1, 2-18:1), vacuolar membrane (No1) (r_2833No1)
   ATP [vm] + 1-phosphatidyl-1D-myo-inositol (1-16:1, 2-18:1) [vm] + 0.000100281 prot_P42951 [cytosol] -> H+ [vm] + ADP [vm] + 1-phosphatidyl-1D-myo-inositol 4-phosphate (1-16:1, 2-18:1) [vm]
   Genes: LSB6

2561. phosphatidylinositol 3-kinase (1-16:1, 2-18:1), vacuolar membrane (No1) (r_2857No1)
   ATP [vm] + 1-phosphatidyl-1D-myo-inositol (1-16:1, 2-18:1) [vm] + 1.73611 prot_P22219 [cytosol] + 1.73611 prot_P22543 [cytosol] -> H+ [vm] + ADP [vm] + 1-phosphatidyl-1D-myo-inositol 3-phosphate (1-16:1, 2-18:1) [vm]
   Genes: VPS15 and VPS34

2562. 1-phosphatidyl-1D-myo-inositol 3-phosphate (1-16:1, 2-18:1) transport, vacuolar membrane-ER membrane (r_3866)
   1-phosphatidyl-1D-myo-inositol 3-phosphate (1-16:1, 2-18:1) [vm] -> 1-phosphatidyl-1D-myo-inositol 3-phosphate (1-16:1, 2-18:1) [erm]

2563. 1-phosphatidyl-1D-myo-inositol 3-phosphate (1-16:1, 2-18:1) transport, vacuolar membrane-ER membrane (reversible) (r_3866_REV)
   1-phosphatidyl-1D-myo-inositol 3-phosphate (1-16:1, 2-18:1) [erm] -> 1-phosphatidyl-1D-myo-inositol 3-phosphate (1-16:1, 2-18:1) [vm]

2564. 1-phosphatidyl-1D-myo-inositol 3-phosphate (1-16:1, 2-18:1) transport, vacuolar membrane-Golgi membrane (r_3946)
   1-phosphatidyl-1D-myo-inositol 3-phosphate (1-16:1, 2-18:1) [vm] -> 1-phosphatidyl-1D-myo-inositol 3-phosphate (1-16:1, 2-18:1) [gm]

2565. 1-phosphatidyl-1D-myo-inositol 3-phosphate (1-16:1, 2-18:1) transport, vacuolar membrane-Golgi membrane (reversible) (r_3946_REV)
   1-phosphatidyl-1D-myo-inositol 3-phosphate (1-16:1, 2-18:1) [gm] -> 1-phosphatidyl-1D-myo-inositol 3-phosphate (1-16:1, 2-18:1) [vm]

2566. PI 3-P 5-kinase (1-16:1, 2-18:1), vacuolar membrane (No1) (r_2881No1)
   ATP [vm] + 1-phosphatidyl-1D-myo-inositol 3-phosphate (1-16:1, 2-18:1) [vm] + 4.9781e-06 prot_P34756 [cytosol] -> H+ [vm] + ADP [vm] + 1-phosphatidyl-1D-myo-inositol 3,5-bisphosphate (1-16:1, 2-18:1) [vm]
   Genes: FAB1

2567. 1-phosphatidyl-1D-myo-inositol 3,5-bisphosphate (1-16:1, 2-18:1) transport, vacuolar membrane-cytoplasm (r_3659)
   1-phosphatidyl-1D-myo-inositol 3,5-bisphosphate (1-16:1, 2-18:1) [vm] -> 1-phosphatidyl-1D-myo-inositol 3,5-bisphosphate (1-16:1, 2-18:1) [cytosol]

2568. 1-phosphatidyl-1D-myo-inositol 3,5-bisphosphate (1-16:1, 2-18:1) transport, vacuolar membrane-cytoplasm (reversible) (r_3659_REV)
   1-phosphatidyl-1D-myo-inositol 3,5-bisphosphate (1-16:1, 2-18:1) [cytosol] -> 1-phosphatidyl-1D-myo-inositol 3,5-bisphosphate (1-16:1, 2-18:1) [vm]

2569. 1-phosphatidyl-1D-myo-inositol 3,5-bisphosphate (1-16:1, 2-18:1) transport, vacuolar membrane-cell envelope (r_3954)
   1-phosphatidyl-1D-myo-inositol 3,5-bisphosphate (1-16:1, 2-18:1) [vm] -> 1-phosphatidyl-1D-myo-inositol 3,5-bisphosphate (1-16:1, 2-18:1) [ce]

2570. 1-phosphatidyl-1D-myo-inositol 3,5-bisphosphate (1-16:1, 2-18:1) transport, vacuolar membrane-cell envelope (reversible) (r_3954_REV)
   1-phosphatidyl-1D-myo-inositol 3,5-bisphosphate (1-16:1, 2-18:1) [ce] -> 1-phosphatidyl-1D-myo-inositol 3,5-bisphosphate (1-16:1, 2-18:1) [vm]

2571. PI 3,5-P2 phosphatase (1-16:1, 2-18:1), vacuolar membrane (No1) (r_3221No1)
   H2O [vm] + 1-phosphatidyl-1D-myo-inositol 3,5-bisphosphate (1-16:1, 2-18:1) [vm] + 3.33467e-07 prot_Q06708 [cytosol] + 3.33467e-07 prot_P42837 [cytosol] -> phosphate [vm] + 1-phosphatidyl-1D-myo-inositol 3-phosphate (1-16:1, 2-18:1) [vm]
   Genes: VAC14 and FIG4

2572. PI 3-P phosphatase (1-16:1, 2-18:1), Golgi membrane (No1) (r_3141No1)
   H2O [gm] + 1-phosphatidyl-1D-myo-inositol 3-phosphate (1-16:1, 2-18:1) [gm] + 3.33467e-07 prot_P32368 [cytosol] -> phosphate [gm] + 1-phosphatidyl-1D-myo-inositol (1-16:1, 2-18:1) [gm]
   Genes: SAC1

2573. phosphatidylinositol 4-kinase (1-16:1, 2-18:1), Golgi membrane (No1) (r_2841No1)
   ATP [gm] + 1-phosphatidyl-1D-myo-inositol (1-16:1, 2-18:1) [gm] + 0.000100281 prot_Q06389 [cytosol] + 0.000100281 prot_P39104 [cytosol] -> H+ [gm] + ADP [gm] + 1-phosphatidyl-1D-myo-inositol 4-phosphate (1-16:1, 2-18:1) [gm]
   Genes: FRQ1 and PIK1

2574. PI 4-P phosphatase (1-16:1, 2-18:1), Golgi membrane (No1) (r_3173No1)
   H2O [gm] + 1-phosphatidyl-1D-myo-inositol 4-phosphate (1-16:1, 2-18:1) [gm] + 3.33467e-07 prot_P32368 [cytosol] -> phosphate [gm] + 1-phosphatidyl-1D-myo-inositol (1-16:1, 2-18:1) [gm]
   Genes: SAC1

2575. inositolphosphotransferase (PI (1-16:1, 2-18:1) MIPC-A (C24)) (No1) (r_3353No1)
   mannosylinositol phosphorylceramide A (C24) [Golgi apparatus] + 1-phosphatidyl-1D-myo-inositol (1-16:1, 2-18:1) [gm] + 2.81436e-07 prot_P38954 [cytosol] -> inositol phosphomannosylinositol phosphoceramide A (C24) [Golgi apparatus] + diglyceride (1-16:1, 2-18:1) [gm]
   Genes: IPT1

2576. inositolphosphotransferase (PI (1-16:1, 2-18:1) MIPC-A (C26)) (No1) (r_3361No1)
   mannosylinositol phosphorylceramide A (C26) [Golgi apparatus] + 1-phosphatidyl-1D-myo-inositol (1-16:1, 2-18:1) [gm] + 2.81436e-07 prot_P38954 [cytosol] -> inositol phosphomannosylinositol phosphoceramide A (C26) [Golgi apparatus] + diglyceride (1-16:1, 2-18:1) [gm]
   Genes: IPT1

2577. inositolphosphotransferase (PI (1-16:1, 2-18:1) MIPC-B' (C24)) (No1) (r_3369No1)
   mannosylinositol phosphorylceramide B' (C24) [Golgi apparatus] + 1-phosphatidyl-1D-myo-inositol (1-16:1, 2-18:1) [gm] + 2.81436e-07 prot_P38954 [cytosol] -> inositol phosphomannosylinositol phosphoceramide B' (C24) [Golgi apparatus] + diglyceride (1-16:1, 2-18:1) [gm]
   Genes: IPT1

2578. inositolphosphotransferase (PI (1-16:1, 2-18:1) MIPC-B' (C26)) (No1) (r_3377No1)
   mannosylinositol phosphorylceramide B' (C26) [Golgi apparatus] + 1-phosphatidyl-1D-myo-inositol (1-16:1, 2-18:1) [gm] + 2.81436e-07 prot_P38954 [cytosol] -> inositol phosphomannosylinositol phosphoceramide B' (C26) [Golgi apparatus] + diglyceride (1-16:1, 2-18:1) [gm]
   Genes: IPT1

2579. inositolphosphotransferase (PI (1-16:1, 2-18:1) MIPC-B (C24)) (No1) (r_3385No1)
   mannosylinositol phosphorylceramide B (C24) [Golgi apparatus] + 1-phosphatidyl-1D-myo-inositol (1-16:1, 2-18:1) [gm] + 2.81436e-07 prot_P38954 [cytosol] -> inositol phosphomannosylinositol phosphoceramide B (C24) [Golgi apparatus] + diglyceride (1-16:1, 2-18:1) [gm]
   Genes: IPT1

2580. inositolphosphotransferase (PI (1-16:1, 2-18:1) MIPC-B (C26)) (No1) (r_3393No1)
   mannosylinositol phosphorylceramide B (C26) [Golgi apparatus] + 1-phosphatidyl-1D-myo-inositol (1-16:1, 2-18:1) [gm] + 2.81436e-07 prot_P38954 [cytosol] -> inositol phosphomannosylinositol phosphoceramide B (C26) [Golgi apparatus] + diglyceride (1-16:1, 2-18:1) [gm]
   Genes: IPT1

2581. inositolphosphotransferase (PI (1-16:1, 2-18:1) MIPC-C (C24)) (No1) (r_3401No1)
   mannosylinositol phosphorylceramide C (C24) [Golgi apparatus] + 1-phosphatidyl-1D-myo-inositol (1-16:1, 2-18:1) [gm] + 2.81436e-07 prot_P38954 [cytosol] -> inositol phosphomannosylinositol phosphoceramide C (C24) [Golgi apparatus] + diglyceride (1-16:1, 2-18:1) [gm]
   Genes: IPT1

2582. inositolphosphotransferase (PI (1-16:1, 2-18:1) MIPC-C (C26)) (No1) (r_3409No1)
   mannosylinositol phosphorylceramide C (C26) [Golgi apparatus] + 1-phosphatidyl-1D-myo-inositol (1-16:1, 2-18:1) [gm] + 2.81436e-07 prot_P38954 [cytosol] -> inositol phosphomannosylinositol phosphoceramide C (C26) [Golgi apparatus] + diglyceride (1-16:1, 2-18:1) [gm]
   Genes: IPT1

2583. inositolphosphotransferase (PI (1-16:1, 2-18:1) MIPC-D (C24)) (No1) (r_3417No1)
   mannosylinositol phosphorylceramide D (C24) [Golgi apparatus] + 1-phosphatidyl-1D-myo-inositol (1-16:1, 2-18:1) [gm] + 2.81436e-07 prot_P38954 [cytosol] -> inositol phosphomannosylinositol phosphoceramide D (C24) [Golgi apparatus] + diglyceride (1-16:1, 2-18:1) [gm]
   Genes: IPT1

2584. inositolphosphotransferase (PI (1-16:1, 2-18:1) MIPC-D (C26)) (No1) (r_3425No1)
   mannosylinositol phosphorylceramide D (C26) [Golgi apparatus] + 1-phosphatidyl-1D-myo-inositol (1-16:1, 2-18:1) [gm] + 2.81436e-07 prot_P38954 [cytosol] -> inositol phosphomannosylinositol phosphoceramide D (C26) [Golgi apparatus] + diglyceride (1-16:1, 2-18:1) [gm]
   Genes: IPT1

2585. PI 3-P phosphatase (1-16:1, 2-18:1), ER membrane (No1) (r_3133No1)
   H2O [erm] + 1-phosphatidyl-1D-myo-inositol 3-phosphate (1-16:1, 2-18:1) [erm] + 3.33467e-07 prot_P32368 [cytosol] -> phosphate [erm] + 1-phosphatidyl-1D-myo-inositol (1-16:1, 2-18:1) [erm]
   Genes: SAC1

2586. CDP-diacylglycerol synthase (1-16:1, 2-18:1), ER membrane (reversible) (No1) (r_2437_REVNo1)
   diphosphate [erm] + CDP-diacylglycerol (1-16:1, 2-18:1) [erm] + 3.1141e-05 prot_P38221 [cytosol] -> H+ [erm] + phosphatidate (1-16:1, 2-18:1) [erm] + CTP [erm]
   Genes: CDS1

2587. CDP-diacylglycerol synthase (1-18:0, 2-18:1), ER membrane (No1) (r_2438No1)
   H+ [erm] + phosphatidate (1-18:0, 2-18:1) [erm] + CTP [erm] + 3.1141e-05 prot_P38221 [cytosol] -> diphosphate [erm] + CDP-diacylglycerol (1-18:0, 2-18:1) [erm]
   Genes: CDS1

2588. PS synthase (1-18:0, 2-18:1), ER membrane (No1) (r_2452No1)
   CDP-diacylglycerol (1-18:0, 2-18:1) [erm] + L-serine [erm] + 8.54701e-07 prot_P08456 [cytosol] -> H+ [erm] + CMP [erm] + phosphatidyl-L-serine (1-18:0, 2-18:1) [erm]
   Genes: CHO1

2589. phosphatidyl-L-serine (1-18:0, 2-18:1) [endoplasmic reticulum membrane] SLIME rxn (r_3985)
   phosphatidyl-L-serine (1-18:0, 2-18:1) [erm] -> 0.790072 phosphatidyl-L-serine backbone [erm] + 0.284483 C18:0 chain [cytosol] + 0.282467 C18:1 chain [cytosol]

2590. phosphatidyl-L-serine (1-18:0, 2-18:1) transport, ER membrane-mitochondrial membrane (r_3771)
   phosphatidyl-L-serine (1-18:0, 2-18:1) [erm] -> phosphatidyl-L-serine (1-18:0, 2-18:1) [mitochondrial membrane]

2591. phosphatidyl-L-serine (1-18:0, 2-18:1) transport, ER membrane-mitochondrial membrane (reversible) (r_3771_REV)
   phosphatidyl-L-serine (1-18:0, 2-18:1) [mitochondrial membrane] -> phosphatidyl-L-serine (1-18:0, 2-18:1) [erm]

2592. phosphatidyl-L-serine (1-18:0, 2-18:1) transport, ER membrane-Golgi membrane (r_3819)
   phosphatidyl-L-serine (1-18:0, 2-18:1) [erm] -> phosphatidyl-L-serine (1-18:0, 2-18:1) [gm]

2593. phosphatidyl-L-serine (1-18:0, 2-18:1) transport, ER membrane-Golgi membrane (reversible) (r_3819_REV)
   phosphatidyl-L-serine (1-18:0, 2-18:1) [gm] -> phosphatidyl-L-serine (1-18:0, 2-18:1) [erm]

2594. phosphatidyl-L-serine (1-18:0, 2-18:1) transport, ER membrane-vacuolar membrane (r_3851)
   phosphatidyl-L-serine (1-18:0, 2-18:1) [erm] -> phosphatidyl-L-serine (1-18:0, 2-18:1) [vm]

2595. phosphatidyl-L-serine (1-18:0, 2-18:1) transport, ER membrane-vacuolar membrane (reversible) (r_3851_REV)
   phosphatidyl-L-serine (1-18:0, 2-18:1) [vm] -> phosphatidyl-L-serine (1-18:0, 2-18:1) [erm]

2596. phosphatidyl-L-serine (1-18:0, 2-18:1) transport, ER membrane-cell envelope (r_3899)
   phosphatidyl-L-serine (1-18:0, 2-18:1) [erm] -> phosphatidyl-L-serine (1-18:0, 2-18:1) [ce]

2597. phosphatidyl-L-serine (1-18:0, 2-18:1) transport, ER membrane-cell envelope (reversible) (r_3899_REV)
   phosphatidyl-L-serine (1-18:0, 2-18:1) [ce] -> phosphatidyl-L-serine (1-18:0, 2-18:1) [erm]

2598. PS decarboxylase (1-18:0, 2-18:1), vacuolar membrane (No1) (r_2486No1)
   H+ [vm] + phosphatidyl-L-serine (1-18:0, 2-18:1) [vm] + 0.00520833 prot_P53037 [cytosol] -> carbon dioxide [vm] + phosphatidylethanolamine (1-18:0, 2-18:1) [vm]
   Genes: PSD2

2599. PS decarboxylase (1-18:0, 2-18:1), Golgi membrane (No1) (r_2478No1)
   H+ [gm] + phosphatidyl-L-serine (1-18:0, 2-18:1) [gm] + 0.00520833 prot_P53037 [cytosol] -> carbon dioxide [gm] + phosphatidylethanolamine (1-18:0, 2-18:1) [gm]
   Genes: PSD2

2600. PS decarboxylase (1-18:0, 2-18:1), mitochondrial membrane (No1) (r_2470No1)
   H+ [mitochondrial membrane] + phosphatidyl-L-serine (1-18:0, 2-18:1) [mitochondrial membrane] + 0.00520833 prot_P39006 [cytosol] -> carbon dioxide [mitochondrial membrane] + phosphatidylethanolamine (1-18:0, 2-18:1) [mitochondrial membrane]
   Genes: PSD1

2601. PI synthase (1-18:0, 2-18:1), ER membrane (No1) (r_2460No1)
   CDP-diacylglycerol (1-18:0, 2-18:1) [erm] + myo-inositol [erm] + 0.000612745 prot_P06197 [cytosol] -> H+ [erm] + CMP [erm] + 1-phosphatidyl-1D-myo-inositol (1-18:0, 2-18:1) [erm]
   Genes: PIS1

2602. CDP-diacylglycerol synthase (1-18:0, 2-18:1), ER membrane (reversible) (No1) (r_2438_REVNo1)
   diphosphate [erm] + CDP-diacylglycerol (1-18:0, 2-18:1) [erm] + 3.1141e-05 prot_P38221 [cytosol] -> H+ [erm] + phosphatidate (1-18:0, 2-18:1) [erm] + CTP [erm]
   Genes: CDS1

2603. CDP-diacylglycerol synthase (1-18:1, 2-18:1), ER membrane (No1) (r_2439No1)
   H+ [erm] + phosphatidate (1-18:1, 2-18:1) [erm] + CTP [erm] + 3.1141e-05 prot_P38221 [cytosol] -> diphosphate [erm] + CDP-diacylglycerol (1-18:1, 2-18:1) [erm]
   Genes: CDS1

2604. PS synthase (1-18:1, 2-18:1), ER membrane (No1) (r_2453No1)
   CDP-diacylglycerol (1-18:1, 2-18:1) [erm] + L-serine [erm] + 8.54701e-07 prot_P08456 [cytosol] -> H+ [erm] + CMP [erm] + phosphatidyl-L-serine (1-18:1, 2-18:1) [erm]
   Genes: CHO1

2605. phosphatidyl-L-serine (1-18:1, 2-18:1) [endoplasmic reticulum membrane] SLIME rxn (r_3986)
   phosphatidyl-L-serine (1-18:1, 2-18:1) [erm] -> 0.788056 phosphatidyl-L-serine backbone [erm] + 0.564934 C18:1 chain [cytosol]

2606. phosphatidyl-L-serine (1-18:1, 2-18:1) transport, ER membrane-mitochondrial membrane (r_3772)
   phosphatidyl-L-serine (1-18:1, 2-18:1) [erm] -> phosphatidyl-L-serine (1-18:1, 2-18:1) [mitochondrial membrane]

2607. phosphatidyl-L-serine (1-18:1, 2-18:1) transport, ER membrane-mitochondrial membrane (reversible) (r_3772_REV)
   phosphatidyl-L-serine (1-18:1, 2-18:1) [mitochondrial membrane] -> phosphatidyl-L-serine (1-18:1, 2-18:1) [erm]